Cardiolipin Biosynthesis CL(13:0/17:0/a-17:0/24:0) (SMP0622267)

Organism: Rattus norvegicus
Category: Metabolite Pathway / Metabolic
Propagated by homology from SMP0195345

Summary:
Cardiolipin (CL) is an important component of the inner mitochondrial membrane where it constitutes about 20% of the total lipid composition. It is essential for the optimal function of numerous enzymes that are involved in mitochondrial energy metabolism (Wikipedia). Cardiolipin biosynthesis occurs mainly in the mitochondria, but there also exists an alternative synthesis route for CDP-diacylglycerol that takes place in the endoplasmic reticulum. This second route may supplement this pathway. All membrane-localized enzymes are coloured dark green in the image. First, dihydroxyacetone phosphate (or glycerone phosphate) from glycolysis is used by the cytosolic enzyme glycerol-3-phosphate dehydrogenase [NAD(+)] to synthesize sn-glycerol 3-phosphate. Second, the mitochondrial outer membrane enzyme glycerol-3-phosphate acyltransferase esterifies an acyl-group to the sn-1 position of sn-glycerol 3-phosphate to form 1-acyl-sn-glycerol 3-phosphate (lysophosphatidic acid or LPA). Third, the enzyme 1-acyl-sn-glycerol-3-phosphate acyltransferase converts LPA into phosphatidic acid (PA or 1,2-diacyl-sn-glycerol 3-phosphate) by esterifying an acyl-group to the sn-2 position of the glycerol backbone. PA is then transferred to the inner mitochondrial membrane to continue cardiolipin synthesis. Fourth, magnesium-dependent phosphatidate cytidylyltransferase catalyzes the conversion of PA into CDP-diacylglycerol. Fifth, CDP-diacylglycerol--glycerol-3-phosphate 3-phosphatidyltransferase synthesizes phosphatidylglycerophosphate (PGP). Sixth, phosphatidylglycerophosphatase and protein-tyrosine phosphatase dephosphorylates PGP to form phosphatidylglycerol (PG). Last, cardiolipin synthase catalyzes the synthesis of cardiolipin by transferring a phosphatidyl group from a second CDP-diacylglycerol to PG. It requires a divalent metal cation cofactor.

References:
PMID 15057822, PMID 22673903, PMID 15489334, PMID 15632090